# Base excision repair - Bacillus sp. SB49
KEGG pathway basb03410
Organism: Bacillus sp. SB49 (Prokaryotes > Bacteria > Bacilli > Bacillus)
Genes are placed on KEGG's reference pathway by orthology. The organism may not use every step.
Class: Genetic Information Processing > Replication and repair

Genes:
- nth (M662_10160): (GenBank) endonuclease III [K10773; EC 3.2.2.-, 4.2.99.18]
- M662_10000: uracil-DNA glycosylase [K03648; EC 3.2.2.27]
- mutY (M662_04810): (GenBank) A/G-specific adenine glycosylase [K03575; EC 3.2.2.31]
- mutM (M662_13130): (GenBank) DNA-formamidopyrimidine glycosylase [K10563; EC 3.2.2.23, 4.2.99.18]
- nei (M662_00155): (GenBank) endonuclease VIII [K05522; EC 3.2.2.-, 4.2.99.18]
- M662_04375: DNA-3-methyladenine glycosylase 2 family protein [K01247; EC 3.2.2.21]
- M662_01795: uracil-DNA glycosylase [K21929; EC 3.2.2.27]
- M662_12005: deoxyribonuclease IV [K01151; EC 3.1.21.2]
- polA (M662_13135): (GenBank) DNA polymerase I [K02335; EC 2.7.7.7]
- recJ (M662_12460): (GenBank) single-stranded-DNA-specific exonuclease RecJ [K07462; EC 3.1.-.-]
- ligA (M662_03205): (GenBank) NAD-dependent DNA ligase LigA [K01972; EC 6.5.1.2]
